Nucleotide Metabolism in Bacteroides xylanisolvens SD CC 1b
Subsystem of Bacteroides xylanisolvens SD CC 1b (cgj-tang/MAMBO_MCMC_run), a genome-scale metabolic model of Bacteroides xylanisolvens SD CC 1b. It holds 3 reactions and 3 genes.
The model file names no subsystems; reactions are grouped by the subsystem or pathway that their identifiers have in BiGG, VMH, KEGG or MetaCyc, so a group may be only a fragment of its pathway.

1. adenylate kinase (Inorganic triphosphate) (ADK2), EC 2.7.4.3
   AMP + triphosphate(5-) ⇌ ADP + Diphosphate  (cytosol)
   Genes: 0000000.0.peg.1522

2. Phosphoribosylaminoimidazole carboxylase (AIRC4), EC 4.1.1.21
   5-amino-1-(5-phospho-D-ribosyl)imidazole + ATP + Bicarbonate → 5-amino-1-(5-phospho-D-ribosyl)imidazole-4-carboxylate + ADP + H+ + phosphate  (cytosol)
   Genes: 702447.3.peg.3903

3. CTP synthase (NH3) (CTPS1), EC 6.3.4.2
   ATP + Ammonium + UTP → ADP + CTP + 2 H+ + phosphate  (cytosol)
   Genes: 0000000.0.peg.718

Genes: 0000000.0.peg.1522, 702447.3.peg.3903, 0000000.0.peg.718